Clostridium_sp_M62 (aitorres2/Analysis-of-Metabolic-Interactions-in-a-Synthetic-Consortium-Including-Butyrogenic-Gut-Microbes): methylerythritol phosphate pathway II
Organism: an organism or community that the file does not name
13 reactions and 7 genes.

1. CTP: 2-C-Methyl-D-erythritol 4-phosphate cytidylyltransferase, EC 2.7.7.60
   CTP + 2-C-methyl-D-erythritol4-phosphate <-> PPi + 4--cytidine5-diphospho-2-C-methyl-D-erythritol  (cytosol)
   Genes: contig_35_1301_609

2. ATP:4-(Cytidine 5'-diphospho)-2-C-methyl-D-erythritol 2-phosphotransferase, EC 2.7.1.148
   ATP + 4--cytidine5-diphospho-2-C-methyl-D-erythritol -> H+ + ADP + 2-phospho-4--cytidine5-diphospho-2-C-methyl-D-erythritol  (cytosol)
   Genes: contig_11_89257_90069

3. 2-Phospho-4-(cytidine 5'-diphospho)-2-C-methyl-D-erythritol CMP-lyase (cyclizing), EC 4.6.1.12
   2-phospho-4--cytidine5-diphospho-2-C-methyl-D-erythritol -> CMP + 2-C-methyl-D-erythritol2-4-cyclodiphosphate  (cytosol)
   Genes: contig_12_209336_208881

4. (E)-4-hydroxy-3-methylbut-2-en-1-yl-diphosphate:protein-disulfide, EC 1.17.7.1, 1.17.4.3
   2-C-methyl-D-erythritol2-4-cyclodiphosphate + Protein dithiol -> H2O + 1-Hydroxy-2-methyl-2-butenyl 4-diphosphate + Protein disulfide  (cytosol)
   Genes: contig_21_95097_94054

5. isopentenyl-diphosphate:NAD(P)+ oxidoreductase, EC 1.17.7.4, 1.17.1.2
   H+ + NADPH + 1-Hydroxy-2-methyl-2-butenyl 4-diphosphate -> H2O + NADP + Isopentenyldiphosphate  (cytosol)
   Genes: contig_5_65058_64234

6. Isopentenyl-diphosphate delta3-delta2-isomerase, EC 5.3.3.2
   Isopentenyldiphosphate <-> DMAPP  (cytosol)

7. 1-hydroxy-2-methyl-2-(E)-butenyl 4-diphosphate reductase (dmpp), EC 1.17.7.4, 1.17.1.2
   H2O + NAD + DMAPP -> H+ + NADH + 1-Hydroxy-2-methyl-2-butenyl 4-diphosphate  (cytosol)
   Genes: contig_5_65058_64234

8. dimethyallyl diphosphate:NADP+ oxidoreductase, EC 1.17.7.4, 1.17.1.2
   H+ + NADPH + 1-Hydroxy-2-methyl-2-butenyl 4-diphosphate -> H2O + NADP + DMAPP  (cytosol)
   Genes: contig_5_65058_64234

9. isopentenyl-diphosphate:NAD+ oxidoreductase, EC 1.17.7.4, 1.17.1.2
   H+ + NADH + 1-Hydroxy-2-methyl-2-butenyl 4-diphosphate -> H2O + NAD + Isopentenyldiphosphate  (cytosol)
   Genes: contig_5_65058_64234

10. (E)-4-hydroxy-3-methylbut-2-enyl-diphosphate synthase, EC 1.17.7.3
   2 H+ + 2-C-methyl-D-erythritol2-4-cyclodiphosphate + 2 Reducedferredoxin -> H2O + 1-Hydroxy-2-methyl-2-butenyl 4-diphosphate + 2 Oxidizedferredoxin  (cytosol)
   Genes: contig_21_95097_94054

11. 1-Deoxy-D-xylulose-5-phosphate pyruvate-lyase (carboxylating), EC 2.2.1.7, 4.1.3.37
   H+ + Pyruvate + Glyceraldehyde3-phosphate -> CO2 + 1-deoxy-D-xylulose5-phosphate  (cytosol)
   Genes: contig_36_149769_147898

12. 1-Deoxy-D-xylulose-5-phosphate isomeroreductase, EC 1.1.1.267
   NADP + 2-C-methyl-D-erythritol4-phosphate <-> H+ + NADPH + 1-deoxy-D-xylulose5-phosphate  (cytosol)
   Genes: contig_21_97624_96488

13. Isopentenyl phosphate isomerase, EC 5.3.3.2
   Isopentenyl phosphate <-> DMAP  (cytosol)

Genes: contig_35_1301_609, contig_11_89257_90069, contig_36_149769_147898, contig_12_209336_208881, contig_21_97624_96488, contig_5_65058_64234, contig_21_95097_94054